SRR9219860.asm1 (Gibbons-Lab/2021_microbiome_course_data): Lysine degradation
Organism: an organism or community that the file does not name
3 reactions and 4 genes.
The model file names no subsystems; reactions are grouped by the subsystem or pathway that their identifiers have in BiGG, VMH, KEGG or MetaCyc, so a group may be only a fragment of its pathway.

- Acetoacetate + Butanoyl-CoA -> Acetoacetyl-CoA + Butyrate (n-C4:0) in the cytosol. BUTCT2, encoded by k141_2146_30 and k141_2146_31.
- Glutaryl-CoA mitochondria <-> Crotonoyl-CoA + CO2 + H+ in the cytosol. GCDH, encoded by k141_2183_6.
- 2 Oxoadipate + Lipoamide + H+ -> S-Glutaryldihydrolipoamide + CO2 in the cytosol. OGDE1, encoded by k141_1592_123.